One subsystem of Gut microbiome atlas model msp_0097, a genome-scale metabolic model of Paraprevotella xylaniphila (metagenomic species pangenome msp_0097): 5 reactions.
The model file names no subsystems; reactions are grouped by the subsystem or pathway that their identifiers have in BiGG, VMH, KEGG or MetaCyc, so a group may be only a fragment of its pathway.

reaction | equation | compartment | EC | gene rule | PMID
5-Dehydro-4-deoxy-D-glucarate tartronate-semialdehyde-lyase | 5-Dehydro-4-deoxy-D-glucarate <-> Pyruvate + Tartronate semialdehyde | cytosol | 4.1.2.20 | - | -
rxn02346 | Pyruvate + Tartronate semialdehyde <-> 2-Dehydro-3-deoxy-D-glucarate | cytosol | 4.1.2.20 | - | -
D-Glucuronolactone:NAD+ oxidoreductase | 2 H2O + NAD + Glucurone -> NADH + 3 H+ + D-Glucarate | cytosol | 1.2.1.3 | - | -
rxn07489 | H2O + L-Galactose 1-phosphate -> Phosphate + H+ + L-Galactose | cytosol | 3.1.3.- | - | -
rxn07490 | NAD + L-Galactose <-> NADH + H+ + L-Galactono-1,4-lactone | cytosol | 1.1.1.122 | - | -

Subsystem: Ascorbate and aldarate metabolism